S80_minglc_871_04-11-2021 (andreas-wagner-uzh/community-assembly-2022): Tyrosine metabolism
Organism: an organism or community that the file does not name
10 reactions.
The model file names no subsystems; reactions are grouped by the subsystem or pathway that their identifiers have in BiGG, VMH, KEGG or MetaCyc, so a group may be only a fragment of its pathway.

- H2O + 2-Oxohept-3-enedioate → 2,4-Dihydroxyhept-2-enedioate in the cytosol. rxn02883, no gene assigned.
- H2O + L-Tyrosine ⇌ NH3 + Pyruvate + Phenol in the cytosol. L-Tyrosine phenol-lyase (deaminating), no gene assigned.
- H2O + O2 + Gentisate aldehyde → H2O2 + Gentisate in the cytosol. rxn01920, no gene assigned.
- O2 + Gentisate → Maleylpyruvate in the cytosol. Gentisate:oxygen 1,2-oxidoreductase (decyclizing), no gene assigned.
- 5-Carboxymethyl-2-hydroxymuconate → 5-Carboxy-2-oxohept-3-enedioate in the cytosol. 5-Carboxymethyl-2-hydroxymuconate, no gene assigned.
- NADPH + O2 + H+ + 4-Hydroxyphenylacetate → H2O + NADP + Homogentisate in the cytosol. 4-hydroxyphenylacetate,NADPH:oxygen oxidoreductase (1-hydroxylating), no gene assigned.
- O2 + Homogentisate → 4-Maleylacetoacetate in the cytosol. Homogentisate:oxygen 1,2-oxidoreductase (decyclizing), no gene assigned.
- O2 + L-Tyrosine ⇌ H2O + Dopaquinone in the cytosol. L-Tyrosine,L-dopa:oxygen oxidoreductase, no gene assigned.
- H2O + O2 + tym → NH3 + H2O2 + 4-Hydroxyphenylacetaldehyde in the cytosol. Tyramine:oxygen oxidoreductase(deaminating)(flavin-containing), no gene assigned.
- H2O + NADP + 34dhpac ⇌ NADPH + H+ + Homoprotocatechuate in the cytosol. 3,4-Dihydroxyphenylacetaldehyde:NADP+ oxidoreductase, no gene assigned.